Achromobacter xylosoxidans GCA_013413495.1 (cristalzucsd/Achromobacter_xylosoxidans): Glutamate metabolism
Organism: Achromobacter xylosoxidans
6 reactions and 12 genes.
The model file names no subsystems; reactions are grouped by the subsystem or pathway that their identifiers have in BiGG, VMH, KEGG or MetaCyc, so a group may be only a fragment of its pathway.

1. Glutaminase, EC 6.3.5.2, 4.3.3.6, 6.3.5.5, 1.4.7.1, 6.3.5.4, 3.5.1.2, 6.3.4.2, 1.4.1.13, 3.5.1.38
   H2O + L-Glutamine -> Ammonium + L-Glutamate  (periplasm)
   Genes: (G_NYS14132__46__1 and G_NYS14133__46__1) or G_NYS13906__46__1 or G_NYS13583__46__1 or G_NYS11989__46__1 or G_NYS16392__46__1 or G_NYS16393__46__1 or G_NYS14803__46__1
   Rhea 15892, 15889; KEGG R00256; MetaNetX MNXR100030

2. Glutaminase, EC 6.3.5.2, 4.3.3.6, 6.3.5.5, 1.4.7.1, 6.3.5.4, 3.5.1.2, 6.3.4.2, 1.4.1.13, 3.5.1.38
   L-Glutamine + H2O -> Ammonium + L-Glutamate  (cytoplasm)
   Genes: (G_NYS14132__46__1 and G_NYS14133__46__1) or G_NYS13906__46__1 or G_NYS13583__46__1 or G_NYS11989__46__1 or G_NYS16392__46__1 or G_NYS16393__46__1 or G_NYS14803__46__1
   Rhea 15892, 15889; KEGG R00256; MetaNetX MNXR100030

3. Glutamate Decarboxylase, EC 4.1.1.15
   H+ + L-Glutamate -> 4-Aminobutanoate + CO2  (cytoplasm)
   Genes: G_NYS13699__46__1
   Rhea 17787, 17785; KEGG R00261; MetaNetX MNXR95942

4. Glutamate dehydrogenase (NADP), EC 1.4.1.13, 1.4.1.3, 1.4.1.4
   NADP+ + L-Glutamate + H2O <-> 2-Oxoglutarate + H+ + Ammonium + NADPH  (cytoplasm)
   Genes: G_NYS15609__46__1 or G_NYS12922__46__1 or (G_NYS14132__46__1 and G_NYS14133__46__1)
   Rhea 11613, 11614; KEGG R00248; MetaNetX MNXR100086

5. Glutamate synthase (NADPH), EC 1.4.1.13
   2-Oxoglutarate + H+ + L-Glutamine + NADPH -> NADP+ + 2 L-Glutamate  (cytoplasm)
   Genes: G_NYS14132__46__1 and G_NYS14133__46__1
   Rhea 15503, 15501; KEGG R00114; MetaNetX MNXR100291

6. Glutamine synthetase, EC 6.3.1.2
   Ammonium + ATP + L-Glutamate -> H+ + ADP + Phosphate + L-Glutamine  (cytoplasm)
   Genes: G_NYS12747__46__1
   Rhea 16172, 16171; KEGG R00253; MetaNetX MNXR100024